Path2Models BMID000000141868: Folate biosynthesis
Organism: Microlunatus phosphovorus (strain ATCC 700054 / DSM 10555 / JCM 9379 / NBRC 101784 / NCIMB 13414 / VKM Ac-1990 / NM-1)
25 reactions and 21 genes.
The model assigns no subsystems; reactions are grouped by the KEGG pathway of their KEGG reaction, so a group may be only a fragment of its pathway. Arrows are two-way because the pipeline did not curate directions.

reaction | equation | compartment | EC | gene rule | PMID
MNXR14999_i: dihydrofolate:NAD+ oxidoreductase | H(+) + NADH(2-) + folate <-> dihydrofolate(2-) + NAD(+) | intracellular | 1.5.1.3 | MLP_38770 | -
MNXR14705_i: 5,6,7,8-tetrahydrofolate:NAD+ oxidoreductase | H(+) + NADH(2-) + dihydrofolate(2-) <-> (6S)-5,6,7,8-tetrahydrofolate + NAD(+) | intracellular | 1.5.1.3 | MLP_38770 | -
MNXR14706_i: 5,6,7,8-tetrahydrofolate:NAD+ oxidoreductase | 2 H(+) + 2 NADH(2-) + folate <-> (6S)-5,6,7,8-tetrahydrofolate + 2 NAD(+) | intracellular | 1.5.1.3 | MLP_38770 | -
MNXR1561_i: 5,6,7,8-tetrahydrofolate:NADP+ oxidoreductase | H(+) + dihydrofolate(2-) + NADPH <-> NADP(+) + (6S)-5,6,7,8-tetrahydrofolate | intracellular | 1.5.1.3 | MLP_38770 or MetaCyc_GHBY_3904_MONOMER | -
MNXR2269_i: dihydrofolate:NADP+ oxidoreductase | H(+) + NADPH + folate <-> dihydrofolate(2-) + NADP(+) | intracellular | 1.5.1.3 | MLP_38770 | -
MNXR32670_i: 7,8-dihydropteroate:L-glutamate ligase (ADP-forming) | H(+) + dihydrofolate(2-) + ADP + phosphate <-> ATP + L-glutamate + 7,8-dihydropteroate | intracellular | 6.3.2.12, 6.3.2.17 | MLP_36450 | -
MNXR55231_i: 2-amino-4-hydroxy-6-hydroxymethyl-7,8-dihydropteridine-diphosphate:4-aminobenzoate 2-amino-4-hydroxydihydropteridine-6-methenyltransferase | 2-Amino-4-hydroxy-6-hydroxymethyl-7,8-dihydropteridine diphosphate + 4-aminobenzoate <-> diphosphate(3-) + 7,8-dihydropteroate | intracellular | 2.5.1.15 | MLP_32710 or MLP_48450 or MetaCyc_GHBY_3292_MONOMER or MetaCyc_GHBY_4871_MONOMER | -
MNXR1587_i: 2-amino-4-hydroxy-6-hydroxymethyl-7,8-dihydropteridine:4-aminobenzoate 2-amino-4-hydroxydihydropteridine-6-methenyltransferase | H2O + 7,8-dihydropteroate <-> 4-aminobenzoate + 2-amino-6-(hydroxymethyl)-7,8-dihydropteridin-4-ol | intracellular | 2.5.1.15 | MLP_32710 or MLP_48450 | -
MNXR55638_i: ATP:2-amino-4-hydroxy-6-hydroxymethyl-7,8-dihydropteridine 6'-pyrophosphotransferase | H(+) + 2-Amino-4-hydroxy-6-hydroxymethyl-7,8-dihydropteridine diphosphate + AMP <-> ATP + 2-amino-6-(hydroxymethyl)-7,8-dihydropteridin-4-ol | intracellular | 2.7.6.3 | MLP_48430 or MetaCyc_GHBY_4869_MONOMER | -
MNXR1567_i: 2-amino-4-hydroxy-6-(D-erythro-1,2,3-trihydroxypropyl)-7,8-dihydropteridine glycolaldehyde-lyase | 7,8-dihydroneopterin <-> glycolaldehyde + 2-amino-6-(hydroxymethyl)-7,8-dihydropteridin-4-ol | intracellular | 4.1.2.25 | MLP_48440 or MetaCyc_GHBY_4870_MONOMER | -
MNXR467_i: 4-amino-4-deoxychorismate pyruvate-lyase | H(+) + pyruvate + 4-aminobenzoate <-> 4-amino-4-deoxychorismate(1-) | intracellular | 4.1.3.38 | MLP_25640 | -
MNXR30623_i: chorismate:L-glutamine aminotransferase | chorismate(2-) + L-glutamine zwitterion <-> 4-amino-4-deoxychorismate(1-) + L-glutamate | intracellular | 2.6.1.85 | MLP_25640 or MLP_52920 or MetaCyc_GHBY_2688_MONOMER or MetaCyc_GHBY_2585_MONOMER | -
MNXR36005_i: Tetrahydrofolyl-[Glu](n):L-glutamate gamma-ligase (ADP-forming) | Tetrahydrofolyl-[Glu](n) + ATP + L-glutamate <-> Tetrahydrofolyl-[Glu](n) + ADP + phosphate | intracellular | 6.3.2.17 | MLP_36450 | -
MNXR55940_i: Tetrahydrofolate:L-glutamate gamma-ligase (ADP-forming) | ATP + (6S)-5,6,7,8-tetrahydrofolate + L-glutamate <-> a tetrahydrofolate-glutamate + ADP + phosphate | intracellular | 6.3.2.17 | MLP_36450 | -
MNXR61132_i: GTP 8,9-lyase (cyclic pyranopterin monophosphate-forming) | H2O + GTP <-> diphosphate(3-) + cyclic pyranopterin monophosphate hydrate | intracellular | 4.1.99.18 | MLP_14690 or MLP_45700 | -
MNXR61133_i: R09395 | cyclic pyranopterin monophosphate hydrate + 2 a sulfur acceptor <-> Molybdopterin | intracellular | - | MLP_31480 | -
MNXR1717_i: R04638 | H2O + 7,8-dihydroneopterin 3'-triphosphate(4-) <-> H(+) + diphosphate(3-) + 7,8-dihydroneopterin 3'-phosphate(2-) | intracellular | 3.6.1.-, 3.6.1.n4 | - | -
MNXR1716_i: R04621 | phosphate + 7,8-dihydroneopterin <-> 7,8-dihydroneopterin 3'-phosphate(2-) + H2O | intracellular | 3.6.1.- | - | -
MNXR14707_i: 5,6,7,8-tetrahydrofolate:NADP+ oxidoreductase | 2 H(+) + 2 NADPH + folate <-> 2 NADP(+) + (6S)-5,6,7,8-tetrahydrofolate | intracellular | 1.5.1.3 | MLP_38770 | -
MNXR8748_i: 7-aminomethyl-7-carbaguanine:NADP+ oxidoreductase | 3 H(+) + 7-cyano-7-deazaguanine + 2 NADPH <-> 7-ammoniomethyl-7-deazaguanine + 2 NADP(+) | intracellular | 1.7.1.13 | - | -
MNXR59688_i: 2-Amino-4-hydroxy-6-(erythro-1,2,3-trihydroxypropyl) dihydropteridine triphosphate hydrolase | H(+) + H2O + 7,8-dihydroneopterin 3'-triphosphate(4-) <-> 2,5-Diamino-6-(5'-triphosphoryl-3',4'-trihydroxy-2'-oxopentyl)- amino-4-oxopyrimidine | intracellular | 3.5.4.16 | MLP_27950 or MLP_48460 | -
MNXR59765_i: 2,5-Diaminopyrimidine nucleoside triphosphate mutase | H(+) + triaminopyrimidine triphosphate <-> 2,5-Diamino-6-(5'-triphosphoryl-3',4'-trihydroxy-2'-oxopentyl)- amino-4-oxopyrimidine | intracellular | 3.5.4.16 | MLP_27950 or MLP_48460 | -
MNXR59148_i: GTP 8,9-hydrolase | H(+) + H2O + GTP <-> Formamidopyrimidine nucleoside triphosphate | intracellular | 3.5.4.16 | MLP_27950 or MLP_48460 | -
MNXR59764_i: formamidopyrimidine nucleoside triphosphate amidohydrolase | H2O + Formamidopyrimidine nucleoside triphosphate <-> 2 H(+) + formate + triaminopyrimidine triphosphate | intracellular | 3.5.4.16 | MLP_27950 or MLP_48460 | -
MNXR19155_i: 7-carboxy-7-carbaguanine:ammonia ligase (ADP-forming) | H(+) + H2O + 7-cyano-7-deazaguanine + ADP + phosphate <-> NH4(+) + ATP + 7-carboxy-7-deazaguanine | intracellular | 6.3.4.20 | MLP_52650 | -

Genes: MLP_38770, MetaCyc_GHBY_3904_MONOMER, MLP_25640, MLP_52920, MetaCyc_GHBY_2688_MONOMER, MetaCyc_GHBY_2585_MONOMER, MLP_36450, MLP_32710, MLP_48450, MetaCyc_GHBY_3292_MONOMER, MetaCyc_GHBY_4871_MONOMER, MLP_48430, MetaCyc_GHBY_4869_MONOMER, MLP_48440, MetaCyc_GHBY_4870_MONOMER, MLP_27950, MLP_48460, MLP_14690, MLP_45700, MLP_31480, MLP_52650